One subsystem of AGORA2 Bacillus cereus BAG5X1 1, a genome-scale metabolic model of Bacillus cereus BAG5X1 1, version 2.01: 4 reactions and 6 genes.

- N-Acetyl-D-galactosaminyl-1,4-beta-N-acetylneuraminyl-2,3-alpha-D- galactosyl-1,4-beta-D-glucosylceramide + H2O ⇌ N-acetylneuraminate + GA2 in the cytosol. N-Acetyl-D-galactosaminyl-(N-acetylneuraminyl)-D-galactosyl-D-glucosylceramide Hydrolase, encoded by IEE_RS08505 or IEE_RS11860.
- beta-D-Galactosyl-1,4-beta-D-glucosylceramide + N-acetylneuraminate ⇌ alpha-N-acetylneuraminosyl-(2->3)-beta-D-galactosyl-(1->4)-beta-D-glucosylceramide(1-) + H2O in the cytosol. (N-Acetylneuraminyl)-D-galactosyl-D-glucosylceramide hydrolase, encoded by IEE_RS11860 or IEE_RS08505.
- H2O + sphingomyelin betaine → choline phosphate(1-) + N-acylsphingosine + H+ in the cytosol. Sphingomyelin Phosphodiesterase (EC 3.1.4.12), encoded by IEE_RS08980 or IEE_RS13615 or WP_002199635.1 or WP_002200394.1.
- N-acetylneuraminosyl-D-galactosyl-N-acetyl-D-galactosaminyl-(N-acetylneuraminosyl)-D-galactosyl-D-glucosylceramide dianion + H2O → N-acetylneuraminate + ganglioside GM1 in the cytosol. Sialidase, Cytosol (Neu2), encoded by IEE_RS11860 or IEE_RS08505.

Genes: IEE_RS08505, IEE_RS11860, IEE_RS08980, IEE_RS13615, WP_002199635.1, WP_002200394.1

Subsystem: Sphingolipid metabolism